A KEGG organism pathway
Organism: Erysipelothrix sp. Poltava (Prokaryotes > Bacteria > other Bacillota > Erysipelothrix)
Projected from a reference pathway through KEGG orthologs, so not all of it need apply to this organism.
Only part of this genome's gene assignments is listed here.

## Reactions
- L-Alanine <=> Pyruvate. L-Alanine + NAD+ + H2O <=> Pyruvate + Ammonia + NADH + H+ (R00396, EC 1.4.1.1). Catalysed by alanine dehydrogenase: ald (MX850_11585).

Name of this pathway: Taurine and hypotaurine metabolism - Erysipelothrix sp. Poltava
KEGG pathway erv00430
Class: Metabolism > Metabolism of other amino acids
